coenzyme A biosynthesis II (eukaryotic) in Nostoc punctiforme
Subsystem of Nostoc-punctiforme (paromita98/RECONSTRUCTION-OF-GENOME-SCALE-METABOLIC-MODEL), a genome-scale metabolic model of Nostoc punctiforme. It holds 3 reactions and 1 gene.

1. N-[(R)-4'-Phosphopantothenoyl]-L-cysteine carboxy-lyase (rxn02341_c0), EC 4.1.1.36
   H+ + (R)-4'-Phosphopantothenoyl-L-cysteine -> CO2 + Phosphopantetheine  (cytosol)
   Genes: NC_010628_1_7488724_7489881

2. ATP:pantetheine-4'-phosphate adenylyltransferase (rxn02175_c0), EC 2.7.7.3
   ATP + Phosphopantetheine <-> PPi + Dephospho-CoA  (cytosol)

3. ATP:dephospho-CoA 3'-phosphotransferase (rxn00100_c0), EC 2.7.1.24
   ATP + Dephospho-CoA -> H+ + ADP + CoA  (cytosol)